Achromobacter xylosoxidans GCF_003031105.1 (cristalzucsd/Achromobacter_xylosoxidans): Nitrogen metabolism
Organism: Achromobacter xylosoxidans
17 reactions and 18 genes.
The model file names no subsystems; reactions are grouped by the subsystem or pathway that their identifiers have in BiGG, VMH, KEGG or MetaCyc, so a group may be only a fragment of its pathway.

1. Phenethylamine oxidase, EC 1.4.3.4, 1.4.3.22, 1.4.3.21, 1.4.3.6
   Phenethylamine + H2O + O2 -> Ammonium + Phenylacetaldehyde + Hydrogen peroxide  (periplasm)

2. Nitrate reductase (Ubiquinol-8)
   H2O [periplasm] + Nitrite [periplasm] + Ubiquinone-8 [cytoplasm] <-> Ubiquinol-8 [cytoplasm] + Nitrate [periplasm]

3. Formamidase, EC 3.5.1.49
   H2O + Formamide -> Ammonium + Formate  (cytoplasm)
   Genes: G_WP_054485259__46__1 [WP_054485259.1]

4. Carbamate kinase, EC 2.7.2.2
   Ammonium + ATP + CO2 <-> 2 H+ + ADP + Carbamoyl phosphate  (cytoplasm)
   Genes: G_WP_233436919__46__1 [WP_233436919.1]

5. Nitric oxide dioxygenase, EC 1.14.12.17
   2 O2 + 2 Nitric oxide + Nicotinamide adenine dinucleotide - reduced -> H+ + Nicotinamide adenine dinucleotide + 2 Nitrate  (cytoplasm)
   Genes: hmpA [WP_035181312.1]

6. Nitrate reductase (NADH), EC 1.7.1.2
   H+ + Nicotinamide adenine dinucleotide - reduced + Nitrate <-> Nicotinamide adenine dinucleotide + H2O + Nitrite  (cytoplasm)
   Genes: G_WP_107316168__46__1 [WP_107316168.1] and G_WP_107316168__46__1 [WP_107316168.1]

7. Nitrate reductase (NADH), EC 1.7.1.4
   5 H+ + 3 Nicotinamide adenine dinucleotide phosphate - reduced + Nitrite <-> Ammonium + 3 Nicotinamide adenine dinucleotide phosphate + 2 H2O  (cytoplasm)
   Genes: G_WP_082390984__46__1 [WP_082390984.1] and G_WP_107316169__46__1 [WP_107316169.1]

8. Nitric oxide dioxygenase, EC 1.14.12.17
   2 O2 + 2 Nitric oxide + Nicotinamide adenine dinucleotide phosphate - reduced -> H+ + Nicotinamide adenine dinucleotide phosphate + 2 Nitrate  (cytoplasm)
   Genes: hmpA [WP_035181312.1]

9. Urea carboxylase, EC 6.3.4.6
   Urea + ATP + Bicarbonate <-> H+ + ADP + Phosphate + Allophanate  (cytoplasm)
   Genes: G_WP_070782028__46__1 [WP_070782028.1]

10. Allophanate hydrolase, EC 3.5.1.54
   3 H+ + H2O + Allophanate <-> 2 Ammonium + 2 CO2  (cytoplasm)
   Genes: ((G_WP_107316238__46__1 [WP_107316238.1] or G_WP_107316301__46__1 [WP_107316301.1]) and (G_WP_049052899__46__1 [WP_049052899.1] or G_WP_107316239__46__1 [WP_107316239.1])) or G_WP_054439691__46__1 [WP_054439691.1]

11. Oxamate transcarbamoylase, EC 2.1.3.5
   Phosphate + Oxalureate -> Oxamate + Carbamoyl phosphate  (cytoplasm)
   Genes: G_WP_054508342__46__1 [WP_054508342.1]

12. Cyanate aminohydrolase, EC 4.2.1.104
   3 H+ + Cyanate + Bicarbonate -> Ammonium + 2 CO2  (cytoplasm)
   Genes: cynS [WP_045953619.1]

13. NADH:flavorubredoxin oxidoreductase, EC 1.7.1.14
   H+ + 2 Nitric oxide + Nicotinamide adenine dinucleotide - reduced -> Nicotinamide adenine dinucleotide + Nitrous oxide + H2O  (cytoplasm)
   Genes: G_WP_038503541__46__1 [WP_038503541.1] and I6I48_RS07265 [WP_003814980.1]

14. Allantoinase, EC 3.5.2.5
   H2O + Allantoin -> H+ + Allantoate  (cytoplasm)
   Genes: G_WP_107316092__46__1 [WP_107316092.1]

15. Allantoate amidinohydrolase
   2 H+ + H2O + Allantoate -> Ammonium + S-ureidoglycine + CO2  (cytoplasm)
   Genes: G_WP_107316469__46__1 [WP_107316469.1]

16. Ureidoglycine aminohydrolase
   H2O + S-ureidoglycine -> Ammonium + (-)-Ureidoglycolate  (cytoplasm)

17. Ureidoglycolate hydrolase, EC 3.5.3.19, 3.5.1.116
   2 H+ + H2O + (-)-Ureidoglycolate -> Glyoxylate + 2 Ammonium + CO2  (cytoplasm)

Genes: G_WP_054485259__46__1, G_WP_233436919__46__1, G_WP_107316469__46__1, hmpA, G_WP_107316238__46__1, G_WP_107316301__46__1, G_WP_049052899__46__1, G_WP_107316239__46__1, G_WP_054439691__46__1, G_WP_070782028__46__1, G_WP_054508342__46__1, cynS, G_WP_038503541__46__1, I6I48_RS07265, G_WP_107316168__46__1, G_WP_107316092__46__1, G_WP_082390984__46__1, G_WP_107316169__46__1